C_scindens_ATCC35704 (cumbof/muODE): octane oxidation
Organism: an organism or community that the file does not name
24 reactions and 2 genes.

reaction | equation | compartment | EC | gene rule | PMID
rxn00196_c0: 2,5-dioxopentanoate:NADP+ 5-oxidoreductase | H2O + NADP + 2,5-Dioxopentanoate <-> 2 H+ + NADPH + 2-Oxoglutarate | cytosol | 1.2.1.3 | CP036170_1_2215 or CP036170_1_482 | -
rxn00506_c0: Acetaldehyde:NAD+ oxidoreductase | H2O + NAD + Acetaldehyde -> 2 H+ + NADH + Acetate | cytosol | 1.2.1.3 | CP036170_1_2215 or CP036170_1_482 | -
rxn00653_c0: 3-aminopropanal:NAD+ oxidoreductase | 2 H+ + NADH + beta-Alanine <-> H2O + NAD + 3-Aminopropanal | cytosol | 1.2.1.3 | CP036170_1_2215 or CP036170_1_482 | -
rxn01286_c0: D-Glyceraldehyde:NAD+ oxidoreductase | H2O + NAD + D-Glyceraldehyde -> 2 H+ + NADH + Glycerate | cytosol | 1.2.1.3 | CP036170_1_2215 or CP036170_1_482 | -
rxn01459_c0: 4-Aminobutyraldehyde:NAD+ oxidoreductase | H2O + NADP + 4-Aminobutanal -> 2 H+ + NADPH + GABA | cytosol | 1.2.1.3 | CP036170_1_2215 or CP036170_1_482 | -
rxn01851_c0: 4-aminobutanal:NAD+ 1-oxidoreductase | H2O + NAD + 4-Aminobutanal -> 2 H+ + NADH + GABA | cytosol | 1.2.1.3 | CP036170_1_2215 or CP036170_1_482 | -
rxn01937_c0: Indole-3-acetaldehyde:NAD+ oxidoreductase | H2O + NAD + Indoleacetaldehyde <-> 2 H+ + NADH + Indoleacetate | cytosol | 1.2.1.3 | CP036170_1_2215 or CP036170_1_482 | -
rxn02106_c0: 2-Propyn-1-al:NAD+ oxidoreductase | H2O + NAD + 2-Propyn-1-al <-> 2 H+ + NADH + Propynoate | cytosol | 1.2.1.3 | CP036170_1_2215 or CP036170_1_482 | -
rxn02122_c0: D-Glucuronolactone:NAD+ oxidoreductase | 2 H2O + NAD + Glucurone -> 3 H+ + NADH + D-Glucarate | cytosol | 1.2.1.3 | CP036170_1_2215 or CP036170_1_482 | -
rxn02350_c0: 4-Trimethylammoniobutanal:NAD+ 1-oxidoreductase | H2O + NAD + 4-Trimethylammoniobutanal <-> 2 H+ + NADH + gamma-butyrobetaine | cytosol | 1.2.1.3 | CP036170_1_2215 or CP036170_1_482 | -
rxn02364_c0: 3,4-Dihydroxyphenylacetaldehyde:NAD+ oxidoreductase | H2O + NAD + Protocatechuatealdehyde <-> 2 H+ + NADH + Homoprotocatechuate | cytosol | 1.2.1.3 | CP036170_1_2215 or CP036170_1_482 | -
rxn02729_c0: (S)-Methylmalonate semialdehyde:NAD+ oxidoreductase | H2O + NAD + 3-Oxo-2-methylpropanoate <-> 2 H+ + NADH + Methylmalonate | cytosol | 1.2.1.3 | CP036170_1_2215 or CP036170_1_482 | -
rxn02853_c0: Imidazole acetaldehyde:NAD+ oxidoreductase | H2O + NAD + Imidazole acetaldehyde <-> 2 H+ + NADH + 4-Imidazoleacetate | cytosol | 1.2.1.3 | CP036170_1_2215 or CP036170_1_482 | -
rxn03106_c0: 3alpha,7alpha-Dihydroxy-5beta-cholestan-26-al:NAD+ oxidoreductase | H2O + NAD + 3alpha,7alpha-Dihydroxy-5beta-cholestan-26-al <-> 2 H+ + NADH + 3alpha,7alpha-Dihydroxy-5beta-cholestanate | cytosol | 1.2.1.3 | CP036170_1_2215 or CP036170_1_482 | -
rxn03335_c0: 3,4-Dihydroxymandelaldehyde:NAD+ oxidoreductase | H2O + NAD + 3,4-Dihydroxymandelaldehyde <-> 2 H+ + NADH + Dihydroxymandelic acid | cytosol | 1.2.1.3 | CP036170_1_2215 or CP036170_1_482 | -
rxn03343_c0: 3-Methoxy-4-hydroxyphenylglycolaldehyde:NAD+ oxidoreductase | H2O + NAD + 3-Methoxy-4-hydroxyphenylglycolaldehyde <-> 2 H+ + NADH + Vanillylmandelic acid | cytosol | 1.2.1.3 | CP036170_1_2215 or CP036170_1_482 | -
rxn03354_c0: 5-Hydroxyindoleacetaldehyde:NAD+ oxidoreductase | H2O + NAD + 5-Hydroxyindoleacetaldehyde <-> 2 H+ + NADH + 5-Hydroxyindoleacetate | cytosol | 1.2.1.3 | CP036170_1_2215 or CP036170_1_482 | -
rxn03423_c0: N4-Acetylaminobutanal:NAD+ oxidoreductase | H2O + NAD + N4-Acetylaminobutanal <-> 2 H+ + NADH + 4-Acetamidobutanoate | cytosol | 1.2.1.3 | CP036170_1_2215 or CP036170_1_482 | -
rxn03598_c0: Chloroacetaldehyde:NAD+ oxidoreductase | H2O + NAD + 2-Chloroethanal <-> 2 H+ + NADH + Chloroacetic acid | cytosol | 1.2.1.3 | CP036170_1_2215 or CP036170_1_482 | -
rxn04234_c0: Aldehyde:NAD+ oxidoreductase | H2O + NAD + Perillaldehyde <-> 2 H+ + NADH + Perillic acid | cytosol | 1.2.1.3 | CP036170_1_2215 or CP036170_1_482 | -
rxn09975_c0: 1-octanal dehydrogenase (NAD+) | H2O + NAD + octanal <-> 2 H+ + NADH + octanoate | cytosol | 1.2.1.3 | CP036170_1_2215 or CP036170_1_482 | -
rxn19124_c0: fatty aldehyde dehydrogenase | H2O + NAD + 1-Octanal <-> 2 H+ + NADH + octanoate | cytosol | 1.2.1.3 | CP036170_1_2215 or CP036170_1_482 | -
rxn12234_c0: octanal dehydrogenase | H2O + NAD + 1-Octanal -> 2 H+ + NADH + octanoate | cytosol | 1.2.1.3 | CP036170_1_2215 or CP036170_1_482 | -
rxn33160_c0: 3-Butyn-1-al:NAD+ oxidoreductase | H2O + NAD + 3-Butyn-1-al <-> 2 H+ + NADH + 3-Butynoate | cytosol | 1.2.1.3 | CP036170_1_2215 or CP036170_1_482 | -